P3_H7 (Mvgnu/glyclact): Cholesterol degradation
Organism: an organism or community that the file does not name
29 reactions and 3 genes.
The model file names no subsystems; reactions are grouped by the subsystem or pathway that their identifiers have in BiGG, VMH, KEGG or MetaCyc, so a group may be only a fragment of its pathway.

1. MNXR19104
   Chsterol c + NAD+ -> Cholest-4-en-3-one + H+ + NADH  (cytosol)
   Genes: NDCMDGGI_01464

2. MNXR19061
   Cholest-4-en-3-one + NADH + O2 -> H+ + H2O + 26-Hydroxycholest-4-en-3-one + NAD+  (cytosol)
   Genes: NDCMDGGI_02618

3. CYP2
   26-Hydroxycholest-4-en-3-one + NAD+ -> H+ + NADH + 26-Oxocholest-4-en-3-one  (cytosol)
   Genes: NDCMDGGI_02618

4. CYP3
   H+ + NADH + O2 + 26-Oxocholest-4-en-3-one -> 26-Carboxycholest-4-en-3-one + H2O + NAD+  (cytosol)
   Genes: NDCMDGGI_02618

5. MNXR86378
   ATP + 26-Carboxycholest-4-en-3-one + CoA + 3 H+ -> ADP + CoA-cholest-4-en-3-one C8 side chain + Phosphate  (cytosol)

6. MNXR87732
   CoA-cholest-4-en-3-one C8 side chain + FAD -> CoA-24-ene-cholest-4-en-3-one C8 side chain + FADH2  (cytosol)

7. ECHA191
   CoA-24-ene-cholest-4-en-3-one C8 side chain + H2O <-> CoA-24-hydroxy-cholest-4-en-3-one C8 side chain  (cytosol)

8. FADB2
   CoA-24-hydroxy-cholest-4-en-3-one C8 side chain + NAD+ -> H+ + NADH + CoA-24-one-cholest-4-en-3-one C8 side chain  (cytosol)

9. MNXR76950
   CoA + CoA-24-one-cholest-4-en-3-one C8 side chain -> CoA-cholest-4-en-3-one C5 side chain + Propanoyl-CoA  (cytosol)

10. MNXR87732
   CoA-cholest-4-en-3-one C5 side chain + FAD -> CoA-22-ene-cholest-4-en-3-one C5 side chain + FADH2  (cytosol)

11. ECHA192
   CoA-22-ene-cholest-4-en-3-one C5 side chain + H2O <-> CoA-22-hydroxy-cholest-4-en-3-one C5 side chain  (cytosol)

12. FADB3
   CoA-22-hydroxy-cholest-4-en-3-one C5 side chain + NAD+ -> H+ + NADH + CoA-22-one-cholest-4-en-3-one C5 side chain  (cytosol)

13. MNXR22325
   CoA + CoA-22-one-cholest-4-en-3-one C5 side chain -> Acetyl-CoA + CoA-cholest-4-en-3-one C3 side chain  (cytosol)

14. MNXR87738
   CoA-cholest-4-en-3-one C3 side chain + FAD + H+ -> CoA-20-ene-cholest-4-en-3-one C5 side chain + FADH2  (cytosol)

15. ECHA193
   CoA-20-ene-cholest-4-en-3-one C5 side chain + H2O <-> CoA-20-hydroxy-cholest-4-en-3-one C5 side chain  (cytosol)

16. MNXR76960
   CoA-20-hydroxy-cholest-4-en-3-one C5 side chain -> Androst-4-ene-3,17-dione + 4 H+ + Propanoyl-CoA  (cytosol)

17. MNXR85993
   Androst-4-ene-3,17-dione + NAD+ -> Androsta-1,4-diene-3,17-dione + H+ + NADH  (cytosol)
   Genes: NDCMDGGI_02425

18. R09860
   Androsta-1,4-diene-3,17-dione + H+ + NADH + O2 -> 9alpha-Hydroxyandrosta-1,4-diene-3,17-dione + H2O + NAD+  (cytosol)

19. MNXR19078
   9alpha-Hydroxyandrosta-1,4-diene-3,17-dione -> Secophenol  (cytosol)

20. MNXR75761
   Secophenol + Reduced FMN + O2 -> 3,4-Dihydroxy-9,10-secoandrosta-1,3,5(10)-triene-9,17-dione + FMN C17H19N4O9P + H2O  (cytosol)

21. R04597
   3,4-Dihydroxy-9,10-secoandrosta-1,3,5(10)-triene-9,17-dione + O2 -> 9,10-disecoandrosta-1(10),2-dien-4-oate  (cytosol)

22. MNXR76953
   9,10-disecoandrosta-1(10),2-dien-4-oate + H2O -> (2Z,4Z)-2-Hydroxyhexa-2,4-dienoic acid + 3-[(3aS,4S,7aS)-7a-Methyl-1,5-dioxo-octahydro-1H-inden-4-yl]propanoic acid  (cytosol)

23. R09960
   H2O + (2Z,4Z)-2-Hydroxyhexa-2,4-dienoic acid -> 4-Hydroxy-2-oxohexanoic acid + H+  (cytosol)

24. HIPA
   H+ + 3-[(3aS,4S,7aS)-7a-Methyl-1,5-dioxo-octahydro-1H-inden-4-yl]propanoic acid + NADH -> 3-[(3aS,4S,7aS)-7a-Methyl-1-hydroxy-5-oxo-octahydro-1H-inden-4-yl]propanoic acid + NAD+  (cytosol)

25. IPDAB
   3-[(3aS,4S,7aS)-7a-Methyl-1-hydroxy-5-oxo-octahydro-1H-inden-4-yl]propanoic acid + ATP + CoA + 3 H+ -> 5-hydroxy-3-[(3aS,4S,5R,7aS)-7a-methyl-1,5-dioxo-octahydro-1H-inden-4-yl]propanoyl-CoA + AMP + Diphosphate  (cytosol)

26. MNXR87739
   5-hydroxy-3-[(3aS,4S,5R,7aS)-7a-methyl-1,5-dioxo-octahydro-1H-inden-4-yl]propanoyl-CoA + FAD -> FADH2 + (2E)-3-[(3aS,4S,5R,7aS)-5-hydroxy-7a-methyl-1-oxo-octahydro-1H-inden-4-yl]prop-2-enoyl-CoA  (cytosol)

27. MNXR84970
   H2O + (2E)-3-[(3aS,4S,5R,7aS)-5-hydroxy-7a-methyl-1-oxo-octahydro-1H-inden-4-yl]prop-2-enoyl-CoA -> 3-[(3aS,4S,5R,7aS)-5-hydroxy-7a-methyl-1-oxo-octahydro-1H-inden-4-yl]-3-hydroxypropanoyl-CoA  (cytosol)

28. MNXR22345
   3-[(3aS,4S,5R,7aS)-5-hydroxy-7a-methyl-1-oxo-octahydro-1H-inden-4-yl]-3-hydroxypropanoyl-CoA + NAD+ -> H+ + 3-[(3aS,4S,5R,7aS)-5-hydroxy-7a-methyl-1-oxo-octahydro-1H-inden-4-yl]-3-oxopropanoyl-CoA + NADH  (cytosol)

29. HIAA
   H2O + 3-[(3aS,4S,5R,7aS)-5-hydroxy-7a-methyl-1-oxo-octahydro-1H-inden-4-yl]-3-oxopropanoyl-CoA -> Acetyl-CoA + 3-[(3aS,4S,5R,7aS)-5-hydroxy-7a-methyl-1-oxo-octahydro-1H-indene-4-carboxylate  (cytosol)